Aminoacyl-tRNA biosynthesis in Lactiplantibacillus plantarum WCFS1
Subsystem of model_Lplantarum (BioSystemsUM/merlinv4_paper), a genome-scale metabolic model of Lactiplantibacillus plantarum WCFS1. It holds 19 reactions and 23 genes.

1. ATP + L-Phenylalanine + tRNA(Phe) <=> AMP + Diphosphate + L-Phenylalanyl-tRNA(Phe), EC 6.1.1.20
   ATP + L-Phenylalanine + tRNA(Phe) <-> Diphosphate + AMP + L-Phenylalanyl-tRNA(Phe)  (inside)
   Genes: lp_1559 or lp_1558
   KEGG R03660

2. ATP + L-Alanine + tRNA(Ala) <=> AMP + Diphosphate + L-Alanyl-tRNA, EC 6.1.1.7
   ATP + L-Alanine + tRNA(Ala) <-> Diphosphate + AMP + L-Alanyl-tRNA  (inside)
   Genes: lp_2277
   KEGG R03038

3. ATP + L-Proline + tRNA(Pro) <=> AMP + Diphosphate + L-Prolyl-tRNA(Pro), EC 6.1.1.15
   ATP + L-Proline + tRNA(Pro) <-> Diphosphate + AMP + L-Prolyl-tRNA(Pro)  (inside)
   Genes: lp_2048
   KEGG R03661

4. ATP + L-Serine + tRNA(Ser) <=> AMP + Diphosphate + L-Seryl-tRNA(Ser), EC 6.1.1.11
   tRNA(Ser) + ATP + L-Serine <-> Diphosphate + AMP + L-Seryl-tRNA(Ser)  (inside)
   Genes: lp_1012 or lp_0501
   KEGG R03662

5. tRNA(Glu) + L-Glutamate + ATP <=> L-Glutamyl-tRNA(Glu) + Diphosphate + AMP, EC 6.1.1.17, 6.1.1.24
   L-Glutamate + ATP + tRNA(Glu) <-> Diphosphate + L-Glutamyl-tRNA(Glu) + AMP  (inside)
   Genes: lp_0609
   KEGG R05578

6. ATP + L-Arginine + tRNA(Arg) <=> AMP + Diphosphate + L-Arginyl-tRNA(Arg), EC 6.1.1.19
   L-Arginine + ATP + tRNA(Arg) <-> Diphosphate + AMP + L-Arginyl-tRNA(Arg)  (inside)
   Genes: lp_1391
   KEGG R03646

7. tRNA(Asp) + L-Aspartate + ATP <=> L-Aspartyl-tRNA(Asp) + Diphosphate + AMP, EC 6.1.1.12, 6.1.1.23
   L-Aspartate + tRNA(Asp) + ATP <-> Diphosphate + AMP + L-Aspartyl-tRNA(Asp)  (inside)
   Genes: lp_1980
   KEGG R05577

8. ATP + L-Methionine + tRNA(Met) <=> AMP + Diphosphate + L-Methionyl-tRNA, EC 6.1.1.10
   L-Methionine + ATP + tRNA(Met) <-> Diphosphate + L-Methionyl-tRNA + AMP  (inside)
   Genes: lp_0454
   KEGG R03659

9. ATP + L-Lysine + tRNA(Lys) <=> AMP + Diphosphate + L-Lysyl-tRNA, EC 6.1.1.6
   ATP + L-Lysine + tRNA(Lys) <-> Diphosphate + AMP + L-Lysyl-tRNA  (inside)
   Genes: lp_0550
   KEGG R03658

10. ATP + L-Leucine + tRNA(Leu) <=> AMP + Diphosphate + L-Leucyl-tRNA, EC 6.1.1.4
   tRNA(Leu) + ATP + L-Leucine <-> Diphosphate + AMP + L-Leucyl-tRNA  (inside)
   Genes: lp_1316
   KEGG R03657

11. ATP + L-Isoleucine + tRNA(Ile) <=> AMP + Diphosphate + L-Isoleucyl-tRNA(Ile), EC 6.1.1.5
   tRNA(Ile) + ATP + L-Isoleucine <-> Diphosphate + AMP + L-Isoleucyl-tRNA(Ile)  (inside)
   Genes: lp_2187
   KEGG R03656

12. ATP + L-Asparagine + tRNA(Asn) <=> AMP + Diphosphate + L-Asparaginyl-tRNA(Asn), EC 6.1.1.22
   L-Asparagine + tRNA(Asn) + ATP <-> Diphosphate + AMP + L-Asparaginyl-tRNA(Asn)  (inside)
   Genes: lp_1740 or lp_0956
   KEGG R03648

13. ATP + L-Histidine + tRNA(His) <=> AMP + Diphosphate + L-Histidyl-tRNA(His), EC 6.1.1.21
   tRNA(His) + ATP + L-Histidine <-> Diphosphate + L-Histidyl-tRNA(His) + AMP  (inside)
   Genes: lp_1981
   KEGG R03655

14. ATP + L-Threonine + tRNA(Thr) <=> AMP + Diphosphate + L-Threonyl-tRNA(Thr), EC 6.1.1.3
   L-Threonine + tRNA(Thr) + ATP <-> Diphosphate + AMP + L-Threonyl-tRNA(Thr)  (inside)
   Genes: lp_1514
   KEGG R03663

15. ATP + Glycine + tRNA(Gly) <=> AMP + Diphosphate + Glycyl-tRNA(Gly), EC 6.1.1.14
   Glycine + ATP + tRNA(Gly) <-> Diphosphate + AMP + Glycyl-tRNA(Gly)  (inside)
   Genes: lp_1965 or lp_1964
   KEGG R03654

16. ATP + L-Tryptophan + tRNA(Trp) <=> AMP + Diphosphate + L-Tryptophanyl-tRNA(Trp), EC 6.1.1.2
   tRNA(Trp) + ATP + L-Tryptophan <-> Diphosphate + AMP + L-Tryptophanyl-tRNA(Trp)  (inside)
   Genes: lp_0434
   KEGG R03664

17. ATP + L-Tyrosine + tRNA(Tyr) <=> AMP + Diphosphate + L-Tyrosyl-tRNA(Tyr), EC 6.1.1.1
   L-Tyrosine + ATP + tRNA(Tyr) <-> Diphosphate + AMP + L-Tyrosyl-tRNA(Tyr)  (inside)
   Genes: lp_2807
   KEGG R02918

18. ATP + L-Valine + tRNA(Val) <=> AMP + Diphosphate + L-Valyl-tRNA(Val), EC 6.1.1.9
   ATP + tRNA(Val) + L-Valine <-> Diphosphate + AMP + L-Valyl-tRNA(Val)  (inside)
   Genes: lp_2322
   KEGG R03665

19. ATP + L-Cysteine + tRNA(Cys) <=> AMP + Diphosphate + L-Cysteinyl-tRNA(Cys), EC 6.1.1.16
   tRNA(Cys) + ATP + L-Cysteine <-> Diphosphate + AMP + L-Cysteinyl-tRNA(Cys)  (inside)
   Genes: lp_0610
   KEGG R03650